Vitamin B2 metabolism in Paenibacillus sp GM2
Subsystem of AGORA2 Paenibacillus sp GM2, a genome-scale metabolic model of Paenibacillus sp GM2, version 2.01. It holds 12 reactions and 11 genes.
Reactions are grouped by the subsystem they have in other AGORA2 strains.

1. 3,4-Dihydroxy-2-butanone-4-phosphate synthase (DB4PS), EC 4.1.99.12
   D-ribulose 5-phosphate(2-) => 3,4-dihydroxy-2-butanone 4-phosphate + Formate + H+  (cytoplasm)
   Genes: BN1360_RS20690
   MetaNetX MNXR26412

2. riboflavin synthase (RBFSa), EC 2.5.1.9
   4-(1-D-Ribitylamino)-5-aminouracil + 3,4-dihydroxy-2-butanone 4-phosphate => 6,7-Dimethyl-8-(1-D-ribityl)lumazine + 2 H2O + phosphate  (cytoplasm)
   Genes: BN1360_RS20685
   MetaNetX MNXR82301

3. riboflavin synthase (RBFSb), EC 2.5.1.9
   2 6,7-Dimethyl-8-(1-D-ribityl)lumazine => 4-(1-D-Ribitylamino)-5-aminouracil + Riboflavin  (cytoplasm)
   Genes: BN1360_RS20695
   MetaNetX MNXR84099

4. Riboflavin Kinase (RBFK), EC 2.7.1.26
   ATP + Riboflavin => ADP + FMN + H+  (cytoplasm)
   Genes: BN1360_RS15350
   KEGG R00549; MetaNetX MNXR103429

5. FMN Adenylyltransferase (FMNAT), EC 2.7.7.2
   ATP + FMN + H+ => FAD + Diphosphate  (cytoplasm)
   Genes: BN1360_RS15350
   Rhea 17240; KEGG R00161; MetaNetX MNXR95501

6. FMN reductase (FMNRx), EC 1.5.1.29
   FMN + H+ + NADH => Reduced FMN + NAD+  (cytoplasm)
   Genes: BN1360_RS08785
   MetaNetX MNXR69003

7. FMN reductase (FMNRx2), EC 1.5.1.29
   FMN + H+ + NADPH => Reduced FMN + NADP+  (cytoplasm)
   Genes: BN1360_RS08945
   MetaNetX MNXR68997

8. GTP cyclohydrolase II (GTPCII), EC 3.5.4.25
   GTP + 3 H2O => 2,5-Diamino-6-hydroxy-4-(5-phosphoribosylamino)-pyrimidine + Formate + 2 H+ + Diphosphate  (cytoplasm)
   Genes: BN1360_RS20690
   MetaNetX MNXR2835

9. diaminohydroxyphosphoribosylaminopyrimidine deaminase (DHPPDA), EC 3.5.4.26
   2,5-Diamino-6-hydroxy-4-(5-phosphoribosylamino)-pyrimidine + H2O + H+ => 5-Amino-6-(5-phosphoribosylamino)uracil + Ammonium  (cytoplasm)
   Genes: BN1360_RS20700
   MetaNetX MNXR82287

10. 5-amino-6-(5-phosphoribosylamino)uracil reductase (APRAUR), EC 1.1.1.193
   5-Amino-6-(5-phosphoribosylamino)uracil + H+ + NADPH => 5-Amino-6-(5-phosphoribitylamino)uracil + NADP+  (cytoplasm)
   Genes: BN1360_RS20700
   MetaNetX MNXR745

11. GTP diphosphokinase (GTPDPK), EC 2.7.6.5
   ATP + GTP => AMP + Guanosine 3-diphosphate 5-triphosphate + H+  (cytoplasm)
   Genes: BN1360_RS10445 or BN1360_RS13660 or BN1360_RS25110
   MetaNetX MNXR69192

12. 5-Nucleotidase (dTMP) (NTD5_a), EC 3.1.3.35, 3.1.3.5, 3.1.3.89
   H2O + NMN => phosphate + N-Ribosylnicotinamide  (cytoplasm)
   Genes: BN1360_RS02705
   MetaNetX MNXR15016

Genes: BN1360_RS20700, BN1360_RS20690, BN1360_RS15350, BN1360_RS08785, BN1360_RS08945, BN1360_RS10445, BN1360_RS13660, BN1360_RS25110, BN1360_RS02705, BN1360_RS20685, BN1360_RS20695